Terpenoid backbone biosynthesis in Capnocytophaga ochracea DSM 7271
Subsystem of AGORA2 Capnocytophaga ochracea DSM 7271, a genome-scale metabolic model of Capnocytophaga ochracea DSM 7271, version 2.01. It holds 7 reactions and 1 gene.

reaction | equation | compartment | EC | gene rule | PMID
DXPS: 1-deoxy-D-xylulose 5-phosphate synthase | Glyceraldehyde 3-phosphate + H+ + Pyruvate -> CO2 + 1-deoxy-D-xylulose 5-phosphate | cytosol | 4.1.3.37 | 521097.5.1308.peg | -
DXPRIi: 1-deoxy-D-xylulose reductoisomerase | 1-deoxy-D-xylulose 5-phosphate + H+ + NADPH -> 2-C-methyl-D-erythritol 4-phosphate + NADP+ | cytosol | 1.1.1.267 | - | -
MEPCT: 2-C-methyl-D-erythritol 4-phosphate cytidylyltransferase | 2-C-methyl-D-erythritol 4-phosphate + CTP + H+ -> 4-(cytidine 5-diphospho)-2-C-methyl-D-erythritol + Diphosphate | cytosol | 2.7.7.60 | - | -
CDPMEK: 4-(cytidine 5-diphospho)-2-C-methyl-D-erythritol kinase | 4-(cytidine 5-diphospho)-2-C-methyl-D-erythritol + ATP -> 2-phospho-4-(cytidine 5-diphospho)-2-C-methyl-D-erythritol + ADP + H+ | cytosol | 2.7.1.148 | - | -
MECDPS: 2-C-methyl-D-erythritol 2,4-cyclodiphosphate synthase | 2-phospho-4-(cytidine 5-diphospho)-2-C-methyl-D-erythritol -> 2-C-methyl-D-erythritol 2,4-cyclodiphosphate + CMP | cytosol | 4.6.1.12 | - | -
MECDPDH2: 2C-methyl-D-erythritol 2,4 cyclodiphosphate dehydratase | 2-C-methyl-D-erythritol 2,4-cyclodiphosphate + NADH -> 1-hydroxy-2-methyl-2-(E)-butenyl 4-diphosphate + H2O + NAD+ | cytosol | 1.17.7.1 | - | -
DMPPS: 1-hydroxy-2-methyl-2-(E)-butenyl 4-diphosphate reductase (dmpp) | 1-hydroxy-2-methyl-2-(E)-butenyl 4-diphosphate + H+ + NADH -> Dimethylallyl diphosphate + H2O + NAD+ | cytosol | 1.17.1.2 | - | -